Vitamin B12 metabolism in Enterococcus faecalis T13
Subsystem of AGORA2 Enterococcus faecalis T13, a genome-scale metabolic model of Enterococcus faecalis T13, version 2.01. It holds 11 reactions and 1 gene.

reaction | equation | compartment | EC | gene rule | PMID
CBIAT: Cobinamide adenyltransferase | ATP + Cobinamide + H+ <-> Adenosyl cobinamide + triphosphate(5-) | cytosol | 2.5.1.17 | - | -
ADOCBIK: Adenosyl cobinamide kinase | Adenosyl cobinamide + ATP -> Adenosyl cobinamide phosphate + ADP + H+ | cytosol | 2.7.1.156 | - | -
ACBIPGT: Adenosyl cobinamide phosphate guanyltransferase | Adenosyl cobinamide phosphate + GTP + H+ -> Adenosine-GDP-cobinamide + Diphosphate | cytosol | 2.7.1.156 | - | -
ADOCBLS: Adenosylcobalamin 5-phosphate synthase | Adenosine-GDP-cobinamide + N1-(alpha-D-ribosyl)-5,6-dimethylbenzimidazole -> Adenosylcobalamin + GMP + H+ | cytosol | 3.1.3.73 | - | -
CPPPGO2: Oxygen Independent coproporphyrinogen-III oxidase | 2 S-Adenosyl-L-methionine + Coproporphyrinogen III -> 2 CO2 + 2 5-Deoxyadenosine + 2 L-methionine + Protoporphyrinogen IX | cytosol | 1.3.99.22 | - | -
PPPGO3: protoporphyrinogen oxidase (anaerobic) | 3 Fumarate + Protoporphyrinogen IX -> Protoporphyrin + 3 Succinate | cytosol | 1.3.3.4 | - | -
CYRDAAT: cob(I)yrinic acid a,c-diamide adenosyltransferase | ATP + Cob(I)yrinate a,c diamide + H+ -> Adenosyl cobyrinate diamide + triphosphate(5-) | cytosol | 2.5.1.17 | 1158663.3.1399_31.peg | -
RZ5PP: alpha-ribazole 5-phosphate phosphatase | N1-(5-Phospho-alpha-D-ribosyl)-5,6-dimethylbenzimidazole + H2O -> phosphate + N1-(alpha-D-ribosyl)-5,6-dimethylbenzimidazole | cytosol | 3.1.3.- | - | -
UPP3MT: uroporphyrinogen methyltransferase | 2 S-Adenosyl-L-methionine + Uroporphyrinogen III -> 2 S-Adenosyl-L-homocysteine + dihydrosirohydrochlorin + H+ | cytosol | 2.1.1.107 | - | -
SHCHD2: sirohydrochlorin dehydrogenase (NAD) | dihydrosirohydrochlorin + NAD+ -> H+ + NADH + sirohydrochlorin | cytosol | 1.3.1.76, 2.1.1.107 | - | -
SHCHF: sirohydrochlorin ferrochelatase | Fe2+ + sirohydrochlorin -> 3 H+ + Siroheme | cytosol | 2.1.1.107, 1.3.1.76, 4.99.1.4 | - | -